Fatty acid oxidation in Helicobacter pylori GAM118Bi
Subsystem of AGORA2 Helicobacter pylori GAM118Bi, a genome-scale metabolic model of Helicobacter pylori GAM118Bi, version 2.01. It holds 9 reactions and 7 genes.
Reactions are grouped by the subsystem they have in other AGORA2 strains.

1. acetyl-CoA C-acyltransferase (butanoyl-CoA) (r) (ACACT2r), EC 2.3.1.16
   Acetyl-CoA + Butanoyl-CoA ⇌ 3-Oxohexanoyl-CoA + CoA  (cytoplasm)
   Genes: HMPREF1399_RS10335 or HMPREF1399_RS10335 or WP_025453385.1

2. acetyl-CoA C-acyltransferase (hexanoyl-CoA) (r) (ACACT3r), EC 2.3.1.16
   Acetyl-CoA + Hexanoyl-CoA (n-C6:0CoA) ⇌ 3-Oxooctanoyl-CoA + CoA  (cytoplasm)
   Genes: HMPREF1399_RS10335

3. acetyl-CoA C-acyltransferase (octanoyl-CoA) (r) (ACACT4r), EC 2.3.1.16
   Acetyl-CoA + Octanoyl-CoA (n-C8:0CoA) ⇌ 3-Oxodecanoyl-CoA + CoA  (cytoplasm)
   Genes: HMPREF1399_RS10335

4. acetyl-CoA C-acyltransferase (decanoyl-CoA) (r) (ACACT5r), EC 2.3.1.16
   Acetyl-CoA + Decanoyl-CoA (n-C10:0CoA) ⇌ 3-Oxododecanoyl-CoA + CoA  (cytoplasm)
   Genes: HMPREF1399_RS10335

5. acetyl-CoA C-acyltransferase (dodecanoyl-CoA) (r) (ACACT6r), EC 2.3.1.16
   Acetyl-CoA + Dodecanoyl-CoA (n-C12:0CoA) ⇌ 3-Oxotetradecanoyl-CoA + CoA  (cytoplasm)
   Genes: HMPREF1399_RS10335

6. acetyl-CoA C-acyltransferase (tetradecanoyl-CoA) (r) (ACACT7r), EC 2.3.1.16
   Acetyl-CoA + Tetradecanoyl-CoA (n-C14:0CoA) ⇌ 3-oxopalmitoyl-CoA(4-) + CoA  (cytoplasm)
   Genes: HMPREF1399_RS10335

7. O-Acylcarnitine acylhydrolase (ACAH)
   H2O + O-Acylcarnitine ⇌ R total + L-Carnitine + H+  (cytoplasm)
   Genes: WP_001936390.1

8. Acetyl Coenzyme A Acp Transacylase (ACOATA), EC 2.3.1.38
   acyl carrier protein + Acetyl-CoA ⇌ Acetyl-ACP + CoA  (cytoplasm)
   Genes: HMPREF1399_RS03020 and HMPREF1399_RS06780

9. Palmitoyl-CoA:retinol O-acyltransferase (PCOAAT)
   O2 + Palmitoyl-CoA (n-C16:0CoA) + All-trans-Retinol → Retinyl Palmitate + CoA + H2O  (cytoplasm)
   Genes: WP_025453346.1 or HMPREF1399_RS08360

Genes: HMPREF1399_RS10335, WP_025453385.1, WP_001936390.1, HMPREF1399_RS03020, HMPREF1399_RS06780, WP_025453346.1, HMPREF1399_RS08360